Glycerolipid metabolism in an organism or community that the file does not name
Subsystem of Automatically generated model for Zebrafish-Liver-wt - Zebrafish-Liver-wt (SimonLammmm/ad-pd-retinoid), a genome-scale metabolic model of an organism or community that the file does not name. It holds 13 reactions.
The model file names no subsystems; reactions are grouped by the subsystem or pathway that their identifiers have in BiGG, VMH, KEGG or MetaCyc, so a group may be only a fragment of its pathway.

reaction | equation | compartment | EC | gene rule | PMID
G3PDm: sn-Glycerol-3-phosphate:(acceptor) 2-oxidoreductase [mitochondrial inner membrane] | FAD + Glycerol 3-phosphate → Dihydroxyacetone phosphate + FADH2 | mitochondrial matrix | 1.1.5.3 | - | -
G3PATrm: acyl-CoA:sn-glycerol-3-phosphate 1-O-acyltransferase [endoplasmic reticulum membrane] | Acyl-CoA + Glycerol 3-phosphate → CoA + 1-Acyl sn glycerol 3-phosphate C1920H3622O700P100 | cytoplasm | 2.3.1.15 | - | -
R1063_c: acyl-CoA:1-acyl-sn-glycerol-3-phosphate 2-O-acyltransferase [endoplasmic reticulum membrane] | Acyl-CoA + 1-Acyl sn glycerol 3-phosphate C1920H3622O700P100 → CoA + Phosphatidate | cytoplasm | 2.3.1.51 | - | -
R1060_c: 1,2-Diacyl-sn-glycerol 3-phosphate phosphohydrolase [plasma membrane] | H2O + Phosphatidate → Phosphate + Diacylglycerol | cytoplasm | 3.1.3.4 | - | -
DGAT: acyl-CoA:1,2-diacyl-sn-glycerol O-acyltransferase [endoplasmic reticulum membrane] | Acyl-CoA + Diacylglycerol → CoA + Triacylglycerol | cytoplasm | 2.3.1.20 | - | -
PPAP: 1,2-Diacyl-sn-glycerol 3-phosphate phosphohydrolase [plasma membrane] | H2O + Phosphatidate → Phosphate + Diacylglycerol | cytoplasm | 3.1.3.4 | - | -
G3PATmom: acyl-CoA:sn-glycerol-3-phosphate 1-O-acyltransferase [mitochondrial outer membrane] | Acyl-CoA + Glycerol 3-phosphate → CoA + 1-Acyl sn glycerol 3-phosphate C1920H3622O700P100 | cytoplasm | 2.3.1.15 | - | -
LPS3: 1-acylglycerol acylhydrolase [plasma membrane] | H2O + Monoacylglycerol → Glycerol + Fatty acid | cytoplasm | 3.1.1.23 | - | -
ALCD19y: Glycerol:NADP+ oxidoreductase [cytosol] | NADP+ + Glycerol ⇌ NADPH + H+ + D-Glyceraldehyde | cytoplasm | 1.1.1.21 | - | -
ALCD19ypm: Glycerol:NADP+ oxidoreductase [plasma membrane] | NADP+ + Glycerol ⇌ NADPH + H+ + D-Glyceraldehyde | cytoplasm | 1.1.1.2 | - | -
GLYALDOR: D-Glyceraldehyde:NAD+ oxidoreductase [cytosol] | H2O + NAD+ + D-Glyceraldehyde ⇌ NADH + H+ + (R)-Glycerate | cytoplasm | 1.2.1.3 | - | -
R771_e: Glycerol acylhydrolase [plasma membrane] | Diacylglycerol + R total → Triacylglycerol | extracellular space | 3.1.1.34 | - | -
LPSe: Triacylglycerol acylhydrolase [extracellular] | H2O + Triacylglycerol → Diacylglycerol + R total | extracellular space | 3.1.1.3 | - | -